acrylate degradation in an organism or community that the file does not name
Subsystem of GCA_010669225.1 (dienerlab/2026_strain_course), a genome-scale metabolic model of an organism or community that the file does not name. It holds 3 reactions.

1. 3-Oxopropanoate:NAD+ oxidoreductase (decarboxylating, CoA-acetylating), EC 1.2.1.18
   NAD + CoA + 3-Oxopropanoate => CO2 + NADH + Acetyl-CoA  (cytosol)
   KEGG R00705; MetaNetX MNXR101665

2. 3-Oxopropanoate:NADP+ oxidoreductase (decarboxylating, CoA-acetylating), EC 1.2.1.18
   CoA + NADP + 3-Oxopropanoate => CO2 + Acetyl-CoA + NADPH  (cytosol)
   KEGG R00706; MetaNetX MNXR106650

3. 3-oxopropanoate:NADP+ oxidoreductase (CoA-malonylating), EC 1.2.1.18
   CoA + NADP + 3-Oxopropanoate <=> H+ + Malonyl-CoA + NADPH  (cytosol)
   KEGG R00740; MetaNetX MNXR106663